# Cardiolipin Biosynthesis CL(12:0/i-15:0/i-19:0/i-24:0) (SMP0268513)

Organism: Mus musculus
Category: Metabolite Pathway / Metabolic

## Summary
Cardiolipin (CL) is an important component of the inner mitochondrial membrane where it constitutes about 20% of the total lipid composition. It is essential for the optimal function of numerous enzymes that are involved in mitochondrial energy metabolism (Wikipedia). Cardiolipin biosynthesis occurs mainly in the mitochondria, but there also exists an alternative synthesis route for CDP-diacylglycerol that takes place in the endoplasmic reticulum. This second route may supplement this pathway. All membrane-localized enzymes are coloured dark green in the image. First, dihydroxyacetone phosphate (or glycerone phosphate) from glycolysis is used by the cytosolic enzyme glycerol-3-phosphate dehydrogenase [NAD(+)] to synthesize sn-glycerol 3-phosphate. Second, the mitochondrial outer membrane enzyme glycerol-3-phosphate acyltransferase esterifies an acyl-group to the sn-1 position of sn-glycerol 3-phosphate to form 1-acyl-sn-glycerol 3-phosphate (lysophosphatidic acid or LPA). Third, the enzyme 1-acyl-sn-glycerol-3-phosphate acyltransferase converts LPA into phosphatidic acid (PA or 1,2-diacyl-sn-glycerol 3-phosphate) by esterifying an acyl-group to the sn-2 position of the glycerol backbone. PA is then transferred to the inner mitochondrial membrane to continue cardiolipin synthesis. Fourth, magnesium-dependent phosphatidate cytidylyltransferase catalyzes the conversion of PA into CDP-diacylglycerol. Fifth, CDP-diacylglycerol--glycerol-3-phosphate 3-phosphatidyltransferase synthesizes phosphatidylglycerophosphate (PGP). Sixth, phosphatidylglycerophosphatase and protein-tyrosine phosphatase dephosphorylates PGP to form phosphatidylglycerol (PG). Last, cardiolipin synthase catalyzes the synthesis of cardiolipin by transferring a phosphatidyl group from a second CDP-diacylglycerol to PG. It requires a divalent metal cation cofactor.

## References
PMID 3027100, PMID 3755721, PMID 3015943, PMID 1721057, PMID 16682971, PMID 16141072